Path2Models BMID000000140472: Lysine biosynthesis
Organism: Staphylococcus aureus (strain USA300 / TCH1516)
13 reactions and 14 genes.
The model assigns no subsystems; reactions are grouped by the KEGG pathway of their KEGG reaction, so a group may be only a fragment of its pathway. Arrows are two-way because the pipeline did not curate directions.

1. ATP:L-aspartate 4-phosphotransferase, EC 2.7.2.4
   ATP + L-aspartate(1-) ⇌ 4-phosphonato-L-aspartic acid(2-) + ADP  (intracellular)
   Genes: USA300HOU_1271 or USA300HOU_1328
   KEGG R00480

2. L-Aspartate-4-semialdehyde:NADP+ oxidoreductase (phosphorylating), EC 1.2.1.11
   H(+) + 4-phosphonato-L-aspartic acid(2-) + NADPH ⇌ L-aspartate 4-semialdehyde + NADP(+) + phosphate  (intracellular)
   Genes: USA300HOU_1329
   KEGG R02291

3. L-Homoserine:NAD+ oxidoreductase, EC 1.1.1.3
   H(+) + NADH(2-) + L-aspartate 4-semialdehyde ⇌ L-homoserine zwitterion + NAD(+)  (intracellular)
   Genes: USA300HOU_1273
   KEGG R01773

4. L-homoserine:NADP+ oxidoreductase, EC 1.1.1.3
   H(+) + L-aspartate 4-semialdehyde + NADPH ⇌ L-homoserine zwitterion + NADP(+)  (intracellular)
   Genes: USA300HOU_1273
   KEGG R01775

5. 2,3,4,5-Tetrahydrodipicolinate:NADP+ oxidoreductase, EC 1.3.1.26
   H(+) + NADPH + (S)-2,3-dihydrodipicolinate ⇌ (S)-2,3,4,5-tetrahydrodipicolinate(2-) + NADP(+)  (intracellular)
   Genes: USA300HOU_1331
   KEGG R04199

6. LysW-gamma-L-alpha-aminoadipate 6-semialdehyde:NADP+ 6-oxidoreductase (phosphorylating), EC 1.2.1.-
   H(+) + LysW-gamma-L-alpha-aminoadipyl 6-phosphate + NADPH ⇌ 2 H(+) + LysW-gamma-L-alpha-aminoadipate 6-semialdehyde + NADP(+) + phosphate  (intracellular)
   Genes: USA300HOU_1002
   KEGG R09777

7. 2,3,4,5-Tetrahydrodipicolinate:NAD+ oxidoreductase, EC 1.3.1.26
   H(+) + NADH(2-) + (S)-2,3-dihydrodipicolinate ⇌ (S)-2,3,4,5-tetrahydrodipicolinate(2-) + NAD(+)  (intracellular)
   Genes: USA300HOU_1331
   KEGG R04198

8. Acetyl-CoA:L-2,3,4,5-tetrahydrodipicolinate N2-acetyltransferase, EC 2.3.1.89
   H2O + acetyl-CoA(4-) + (S)-2,3,4,5-tetrahydrodipicolinate(2-) ⇌ CoA + (S)-2-acetamido-6-oxopimelate(2-)  (intracellular)
   Genes: USA300HOU_1332
   KEGG R04364

9. L-aspartate-4-semialdehyde hydro-lyase [adding pyruvate and cyclizing; (2S,4S)-4-hydroxy-2,3,4,5-tetrahydrodipicolinate-forming], EC 4.3.3.-, 4.3.3.7
   pyruvate + L-aspartate 4-semialdehyde ⇌ H(+) + H2O + (4S)-4-hydroxy-2,3,4,5-tetrahydro-(2S)-dipicolinate  (intracellular)
   Genes: USA300HOU_1330
   KEGG R10147

10. UDP-N-acetylmuramoyl-L-alanyl-D-glutamyl-meso-2,6-diaminoheptanedioate:D-alanyl-D-alanine ligase(ADP-forming), EC 6.3.2.10, 6.3.2.15
   H(+) + UDP-N-acetylmuramoyl-L-alanyl-D-glutamyl-6-carboxy-L-lysyl-D-alanyl-D-alanine + ADP + phosphate ⇌ UDP-N-acetylmuramoyl-L-alanyl-D-gamma-glutamyl-meso-2,6-diaminoheptanedioate(4-) + ATP + D-alanyl-D-alanine  (intracellular)
   Genes: USA300HOU_2077
   KEGG R04617

11. N-Succinyl-LL-2,6-diaminoheptanedioate amidohydrolase, EC 3.5.1.18
   succinate(2-) + (2S,6S)-2,6-diaminopimelic acid dizwitterion ⇌ N-(3-carboxylatopropionyl)-LL-2,6-diaminopimelate(2-) + H2O  (intracellular)
   Genes: USA300HOU_1742 or USA300HOU_2014
   KEGG R02734

12. meso-2,6-diaminoheptanedioate carboxy-lyase (L-lysine-forming), EC 4.1.1.20
   H(+) + meso-2,6-diaminopimelic acid dizwitterion ⇌ CO(2) + L-lysinium(1+)  (intracellular)
   Genes: USA300HOU_0134 or USA300HOU_1335
   KEGG R00451

13. 2-Hydroxybutane-1,2,4-tricarboxylate hydro-lyase, EC 4.2.1.114, 4.2.1.36, 4.2.1.79
   H2O + but-1-ene-1,2,4-tricarboxylate ⇌ (2R)-homocitrate  (intracellular)
   Genes: USA300HOU_1283
   KEGG R03444

Genes: USA300HOU_1271, USA300HOU_1328, USA300HOU_1329, USA300HOU_1273, USA300HOU_2077, USA300HOU_1330, USA300HOU_1331, USA300HOU_1332, USA300HOU_1742, USA300HOU_2014, USA300HOU_0134, USA300HOU_1335, USA300HOU_1283, USA300HOU_1002